A KEGG organism pathway
Organism: Enterobacter sp. N18-03635 (Prokaryotes > Bacteria > Enterobacteria > Enterobacter)
Genes are placed on KEGG's reference pathway by orthology. The organism may not use every step.

[Genes]
* ELK40_13910: DNA polymerase III subunit theta [K02345; EC 2.7.7.7]
* ELK40_04895: DNA polymerase III subunit epsilon [K02342; EC 2.7.7.7]
* ELK40_04735: DNA polymerase III subunit alpha [K02337; EC 2.7.7.7]
* ELK40_05800: DNA polymerase III subunit gamma/tau [K02343; EC 2.7.7.7]
* ELK40_08975: DNA polymerase III subunit delta' [K02341; EC 2.7.7.7]
* ELK40_06645: DNA polymerase III subunit delta [K02340; EC 2.7.7.7]
* ELK40_03790: DNA polymerase III subunit psi [K02344; EC 2.7.7.7]
* ELK40_20205: DNA polymerase III subunit chi [K02339; EC 2.7.7.7]
* ELK40_00730: DNA polymerase III subunit beta [K02338; EC 2.7.7.7]
* dnaB (ELK40_02280): replicative DNA helicase DnaB [K02314; EC 5.6.2.3]
* ELK40_19550: DNA primase [K02316; EC 2.7.7.101]
* ELK40_02330: single-stranded DNA-binding protein SSB1 [K03111]
* ELK40_04890: ribonuclease HI [K03469; EC 3.1.26.4]
* ELK40_04730: ribonuclease HII [K03470; EC 3.1.26.4]
* polA (ELK40_22375): DNA polymerase I [K02335; EC 2.7.7.7]
* ligA (ELK40_16435): NAD-dependent DNA ligase LigA [K01972; EC 6.5.1.2]
* ligB (ELK40_01150): NAD-dependent DNA ligase LigB [K01972; EC 6.5.1.2]

The pathway described above: DNA replication - Enterobacter sp. N18-03635
KEGG pathway enb03030
Class: Genetic Information Processing > Replication and repair
